methyl ketone biosynthesis (engineered) in an organism or community that the file does not name
Subsystem of GCA_014131695.1 (dienerlab/2026_strain_course), a genome-scale metabolic model of an organism or community that the file does not name. It holds 5 reactions and 1 gene.

reaction | equation | compartment | EC | gene rule | PMID
acyl-CoA oxidase (octadecanoyl-CoA), peroxisomal | H+ + O2 + strcoa -> H2O2 + (2E)-Octadecenoyl-CoA | cytosol | 1.3.3.6 | CP036346_1_501 | -
acyl-CoA oxidase (hexadecanoyl-CoA), peroxisomal | O2 + Palmitoyl-CoA -> H2O2 + (2E)-Hexadecenoyl-CoA | cytosol | 1.3.3.6 | CP036346_1_501 | -
acyl-CoA oxidase | O2 + Myristoyl-CoA -> H2O2 + (2E)-Tetradecenoyl-CoA | cytosol | 1.3.3.6 | CP036346_1_501 | -
acyl-CoA oxidase (dodecanoyl-CoA), peroxisomal | O2 + Lauroyl-CoA -> H2O2 + (2E)-Dodecenoyl-CoA | cytosol | 1.3.3.6 | CP036346_1_501 | -
acyl-CoA oxidase (decanoyl-CoA), peroxisomal | O2 + Decanoyl-CoA -> H2O2 + (2E)-Decenoyl-CoA | cytosol | 1.3.3.6 | CP036346_1_501 | -